Sphingolipid metabolism in Pseudomonas aeruginosa UCBPP PA14
Subsystem of AGORA2 Pseudomonas aeruginosa UCBPP PA14, a genome-scale metabolic model of Pseudomonas aeruginosa UCBPP PA14, version 2.01. It holds 6 reactions and 3 genes.
Reactions are grouped by the subsystem they have in other AGORA2 strains.

1. N-Acetyl-D-galactosaminyl-(N-acetylneuraminyl)-D-galactosyl-D-glucosylceramide Hydrolase
   N-Acetyl-D-galactosaminyl-1,4-beta-N-acetylneuraminyl-2,3-alpha-D- galactosyl-1,4-beta-D-glucosylceramide + H2O ⇌ N-acetylneuraminate + GA2  (cytoplasm)
   Genes: WP_003087736.1

2. (N-Acetylneuraminyl)-D-galactosyl-D-glucosylceramide hydrolase
   beta-D-Galactosyl-1,4-beta-D-glucosylceramide + N-acetylneuraminate ⇌ alpha-N-acetylneuraminosyl-(2->3)-beta-D-galactosyl-(1->4)-beta-D-glucosylceramide(1-) + H2O  (cytoplasm)
   Genes: WP_003087736.1

3. Sialidase, Cytosol (Neu2)
   N-acetylneuraminosyl-D-galactosyl-N-acetyl-D-galactosaminyl-(N-acetylneuraminosyl)-D-galactosyl-D-glucosylceramide dianion + H2O → N-acetylneuraminate + ganglioside GM1  (cytoplasm)
   Genes: WP_003087736.1

4. Sphingomyelin Synthase (Homo Sapiens)
   N-acylsphingosine + Phosphatidylcholine → diglyceride + sphingomyelin betaine  (cytoplasm)
   Genes: WP_003092115.1
   MetaNetX MNXR104453

5. S-Adenosyl-L-Methionine:Methylethanolamine Phosphate N-Methyltransferase, EC 2.1.1.103
   N-methylethanolaminium phosphate(1-) + S-Adenosyl-L-methionine ⇌ Phosphodimethylethanolamine + S-Adenosyl-L-homocysteine + 2 H+  (cytoplasm)
   Genes: WP_003137316.1
   KEGG R06868; MetaNetX MNXR105385

6. S-Adenosyl-L-Methionine:Phosphodimethylethanolamine N-Methyltransferase, EC 2.1.1.103
   Phosphodimethylethanolamine + S-Adenosyl-L-methionine ⇌ S-Adenosyl-L-homocysteine + choline phosphate(1-)  (cytoplasm)
   Genes: WP_003137316.1
   KEGG R06869; MetaNetX MNXR105386

Genes: WP_003087736.1, WP_003092115.1, WP_003137316.1